# Biosynthesis of amino acids - Pseudoalteromonas xiamenensis
KEGG pathway pxi01230
Organism: Pseudoalteromonas xiamenensis (Prokaryotes > Bacteria > other Gammaproteobacteria > Pseudoalteromonas)
Projected from a reference pathway through KEGG orthologs, so not all of it need apply to this organism.
Class: Pathway map

[Valine/isoleucine biosynthesis, pyruvate => valine / 2-oxobutanoate => isoleucine (module M00019, complete in this genome)]
(1) Pyruvate => (S)-2-Acetolactate. (S)-2-Acetolactate + CO2 <=> 2 Pyruvate (R00226, EC 2.2.1.6). Catalysed by acetolactate synthase I/II/III large subunit: J5O05_12380, J5O05_20210; acetolactate synthase I/III small subunit: ilvN (J5O05_20205); acetolactate synthase II small subunit: ilvM (J5O05_12385).
(2) (S)-2-Acetolactate <=> 3-Hydroxy-3-methyl-2-oxobutanoic acid (R05071, EC 1.1.1.86). Catalysed by ketol-acid reductoisomerase: ilvC (J5O05_16335).
(3) 3-Hydroxy-3-methyl-2-oxobutanoic acid => (R)-2,3-Dihydroxy-3-methylbutanoate. (R)-2,3-Dihydroxy-3-methylbutanoate + NADP+ <=> 3-Hydroxy-3-methyl-2-oxobutanoic acid + NADPH + H+ (R04440, EC 1.1.1.86). Catalysed by ketol-acid reductoisomerase: ilvC.
* Alternative to steps 2-3: (S)-2-Acetolactate => (R)-2,3-Dihydroxy-3-methylbutanoate. (R)-2,3-Dihydroxy-3-methylbutanoate + NADP+ <=> (S)-2-Acetolactate + NADPH + H+ (R04439, EC 1.1.1.86). Catalysed by ketol-acid reductoisomerase: ilvC.
(4) (R)-2,3-Dihydroxy-3-methylbutanoate => 3-Methyl-2-oxobutanoic acid. (R)-2,3-Dihydroxy-3-methylbutanoate <=> 3-Methyl-2-oxobutanoic acid + H2O (R04441, EC 4.2.1.9). Catalysed by dihydroxy-acid dehydratase: ilvD (J5O05_12395).
(5) 3-Methyl-2-oxobutanoic acid <=> L-Valine. L-Valine + 2-Oxoglutarate <=> 3-Methyl-2-oxobutanoic acid + L-Glutamate (R01214, EC 2.6.1.42). Catalysed by branched-chain amino acid aminotransferase: J5O05_12390.
(6) New starting compound: 2-Oxobutanoate => (S)-2-Aceto-2-hydroxybutanoate. Pyruvate + 2-Oxobutanoate <=> (S)-2-Aceto-2-hydroxybutanoate + CO2 (R08648, EC 2.2.1.6). Catalysed by acetolactate synthase I/II/III large subunit: J5O05_12380, J5O05_20210; acetolactate synthase I/III small subunit: ilvN; acetolactate synthase II small subunit: ilvM.
(7) (S)-2-Aceto-2-hydroxybutanoate <=> (R)-3-Hydroxy-3-methyl-2-oxopentanoate (R05069, EC 1.1.1.86). Catalysed by ketol-acid reductoisomerase: ilvC.
(8) (R)-3-Hydroxy-3-methyl-2-oxopentanoate => (R)-2,3-Dihydroxy-3-methylpentanoate. (R)-2,3-Dihydroxy-3-methylpentanoate + NADP+ <=> (R)-3-Hydroxy-3-methyl-2-oxopentanoate + NADPH + H+ (R05068, EC 1.1.1.86). Catalysed by ketol-acid reductoisomerase: ilvC.
(9) (R)-2,3-Dihydroxy-3-methylpentanoate => (S)-3-Methyl-2-oxopentanoic acid. (R)-2,3-Dihydroxy-3-methylpentanoate <=> (S)-3-Methyl-2-oxopentanoic acid + H2O (R05070, EC 4.2.1.9). Catalysed by dihydroxy-acid dehydratase: ilvD.
(10) (S)-3-Methyl-2-oxopentanoic acid <=> L-Isoleucine. L-Isoleucine + 2-Oxoglutarate <=> (S)-3-Methyl-2-oxopentanoic acid + L-Glutamate (R02199, EC 2.6.1.42). Catalysed by branched-chain amino acid aminotransferase: J5O05_12390.

[Lysine biosynthesis, succinyl-DAP pathway, aspartate => lysine (module M00016, complete in this genome)]
(1) L-Aspartate => 4-Phospho-L-aspartate. ATP + L-Aspartate <=> ADP + 4-Phospho-L-aspartate (R00480, EC 2.7.2.4). Catalysed by bifunctional aspartokinase / homoserine dehydrogenase 1: thrA (J5O05_13555).
(2) 4-Phospho-L-aspartate => L-Aspartate 4-semialdehyde. L-Aspartate 4-semialdehyde + Orthophosphate + NADP+ <=> 4-Phospho-L-aspartate + NADPH + H+ (R02291, EC 1.2.1.11). Catalysed by aspartate-semialdehyde dehydrogenase: J5O05_03685, asd (J5O05_20485).
(3) L-Aspartate 4-semialdehyde => (2S,4S)-4-Hydroxy-2,3,4,5-tetrahydrodipicolinate. L-Aspartate 4-semialdehyde + Pyruvate <=> (2S,4S)-4-Hydroxy-2,3,4,5-tetrahydrodipicolinate + H2O (R10147, EC 4.3.3.7). Catalysed by 4-hydroxy-tetrahydrodipicolinate synthase: dapA (J5O05_19990).
(4) (2S,4S)-4-Hydroxy-2,3,4,5-tetrahydrodipicolinate => 2,3,4,5-Tetrahydrodipicolinate. 2,3,4,5-Tetrahydrodipicolinate + NAD+ + H2O <=> (2S,4S)-4-Hydroxy-2,3,4,5-tetrahydrodipicolinate + NADH + H+ (R04198, EC 1.17.1.8). Catalysed by 4-hydroxy-tetrahydrodipicolinate reductase: dapB (J5O05_02585). Alternatively: 2,3,4,5-Tetrahydrodipicolinate + NADP+ + H2O <=> (2S,4S)-4-Hydroxy-2,3,4,5-tetrahydrodipicolinate + NADPH + H+ (R04199, EC 1.17.1.8). Catalysed by 4-hydroxy-tetrahydrodipicolinate reductase: dapB.
(5) 2,3,4,5-Tetrahydrodipicolinate => N-Succinyl-2-L-amino-6-oxoheptanedioate. Succinyl-CoA + 2,3,4,5-Tetrahydrodipicolinate + H2O <=> CoA + N-Succinyl-2-L-amino-6-oxoheptanedioate (R04365, EC 2.3.1.117). Catalysed by 2,3,4,5-tetrahydropyridine-2,6-dicarboxylate N-succinyltransferase: J5O05_12355, dapD (J5O05_15425).
(6) N-Succinyl-2-L-amino-6-oxoheptanedioate => N-Succinyl-LL-2,6-diaminoheptanedioate. N-Succinyl-LL-2,6-diaminoheptanedioate + 2-Oxoglutarate <=> N-Succinyl-2-L-amino-6-oxoheptanedioate + L-Glutamate (R04475, EC 2.6.1.17). Catalysed by acetylornithine/N-succinyldiaminopimelate aminotransferase: J5O05_11370, J5O05_20050.
(7) N-Succinyl-LL-2,6-diaminoheptanedioate => LL-2,6-Diaminoheptanedioate. N-Succinyl-LL-2,6-diaminoheptanedioate + H2O <=> Succinate + LL-2,6-Diaminoheptanedioate (R02734, EC 3.5.1.18). Catalysed by succinyl-diaminopimelate desuccinylase: dapE (J5O05_13535).
(8) LL-2,6-Diaminoheptanedioate <=> meso-2,6-Diaminoheptanedioate (R02735, EC 5.1.1.7). Catalysed by diaminopimelate epimerase: dapF (J5O05_09320).
(9) meso-2,6-Diaminoheptanedioate => L-Lysine. meso-2,6-Diaminoheptanedioate <=> L-Lysine + CO2 (R00451, EC 4.1.1.20). Catalysed by diaminopimelate decarboxylase: lysA (J5O05_09315), J5O05_12350.

[Histidine biosynthesis, PRPP => histidine (module M00026, complete in this genome)]
(1) 5-Phospho-alpha-D-ribose 1-diphosphate => 1-(5-Phospho-D-ribosyl)-ATP. 1-(5-Phospho-D-ribosyl)-ATP + Diphosphate <=> ATP + 5-Phospho-alpha-D-ribose 1-diphosphate (R01071, EC 2.4.2.17). Catalysed by ATP phosphoribosyltransferase: hisG (J5O05_20305).
(2) 1-(5-Phospho-D-ribosyl)-ATP => Phosphoribosyl-AMP. 1-(5-Phospho-D-ribosyl)-ATP + H2O <=> Phosphoribosyl-AMP + Diphosphate (R04035, EC 3.6.1.31). Catalysed by phosphoribosyl-AMP cyclohydrolase / phosphoribosyl-ATP pyrophosphohydrolase: J5O05_20270.
(3) Phosphoribosyl-AMP => 5-(5-Phospho-D-ribosylaminoformimino)-1-(5-phosphoribosyl)-imidazole-4-carboxamide. Phosphoribosyl-AMP + H2O <=> 5-(5-Phospho-D-ribosylaminoformimino)-1-(5-phosphoribosyl)-imidazole-4-carboxamide (R04037, EC 3.5.4.19). Catalysed by phosphoribosyl-AMP cyclohydrolase / phosphoribosyl-ATP pyrophosphohydrolase: J5O05_20270.
(4) 5-(5-Phospho-D-ribosylaminoformimino)-1-(5-phosphoribosyl)-imidazole-4-carboxamide <=> N-(5'-Phospho-D-1'-ribulosylformimino)-5-amino-1-(5''-phospho-D-ribosyl)-4-imidazolecarboxamide (R04640, EC 5.3.1.16). Catalysed by phosphoribosylformimino-5-aminoimidazole carboxamide ribotide isomerase: J5O05_20280.
(5) N-(5'-Phospho-D-1'-ribulosylformimino)-5-amino-1-(5''-phospho-D-ribosyl)-4-imidazolecarboxamide => D-erythro-1-(Imidazol-4-yl)glycerol 3-phosphate. N-(5'-Phospho-D-1'-ribulosylformimino)-5-amino-1-(5''-phospho-D-ribosyl)-4-imidazolecarboxamide + L-Glutamine <=> D-erythro-1-(Imidazol-4-yl)glycerol 3-phosphate + 1-(5'-Phosphoribosyl)-5-amino-4-imidazolecarboxamide + L-Glutamate (R04558, EC 4.3.2.10). Catalysed by imidazole glycerol-phosphate synthase subunit HisF: hisF (J5O05_07125), hisF (J5O05_20275); imidazole glycerol-phosphate synthase subunit HisH: hisH (J5O05_07130).
(6) D-erythro-1-(Imidazol-4-yl)glycerol 3-phosphate => 3-(Imidazol-4-yl)-2-oxopropyl phosphate. D-erythro-1-(Imidazol-4-yl)glycerol 3-phosphate <=> 3-(Imidazol-4-yl)-2-oxopropyl phosphate + H2O (R03457, EC 4.2.1.19). Catalysed by imidazoleglycerol-phosphate dehydratase / histidinol-phosphatase: hisB (J5O05_20290).
(7) 3-(Imidazol-4-yl)-2-oxopropyl phosphate => L-Histidinol phosphate. L-Histidinol phosphate + 2-Oxoglutarate <=> 3-(Imidazol-4-yl)-2-oxopropyl phosphate + L-Glutamate (R03243, EC 2.6.1.9). Catalysed by histidinol-phosphate aminotransferase: hisC (J5O05_20295).
(8) L-Histidinol phosphate => L-Histidinol. L-Histidinol phosphate + H2O <=> L-Histidinol + Orthophosphate (R03013, EC 3.1.3.15). Catalysed by imidazoleglycerol-phosphate dehydratase / histidinol-phosphatase: hisB.
(9) L-Histidinol => L-Histidinal. L-Histidinol + NAD+ <=> L-Histidinal + NADH + H+ (R03012, EC 1.1.1.23). Catalysed by histidinol dehydrogenase: hisD (J5O05_20300).
(10) L-Histidinal => L-Histidine. L-Histidinal + H2O + NAD+ <=> L-Histidine + NADH + H+ (R01163, EC 1.1.1.23). Catalysed by histidinol dehydrogenase: hisD.

[Pentose phosphate pathway, non-oxidative phase, fructose-6P => ribose-5P (module M00007, complete in this genome)]
(1) D-Fructose 6-phosphate + D-Glyceraldehyde 3-phosphate <=> D-Erythrose 4-phosphate + D-Xylulose 5-phosphate (R01067, EC 2.2.1.1). Catalysed by transketolase: tkt (J5O05_13105), J5O05_14455, J5O05_14460.
(2) D-Erythrose 4-phosphate + D-Fructose 6-phosphate <=> Sedoheptulose 7-phosphate + D-Glyceraldehyde 3-phosphate. Sedoheptulose 7-phosphate + D-Glyceraldehyde 3-phosphate <=> D-Erythrose 4-phosphate + D-Fructose 6-phosphate (R08575, EC 2.2.1.2). Catalysed by transaldolase: tal (J5O05_13415).
(3) Sedoheptulose 7-phosphate + D-Glyceraldehyde 3-phosphate <=> D-Ribose 5-phosphate + D-Xylulose 5-phosphate (R01641, EC 2.2.1.1). Catalysed by transketolase: tkt, J5O05_14455, J5O05_14460.
(4) D-Xylulose 5-phosphate <=> D-Ribulose 5-phosphate. D-Ribulose 5-phosphate <=> D-Xylulose 5-phosphate (R01529, EC 5.1.3.1). Catalysed by ribulose-phosphate 3-epimerase: rpe (J5O05_11345).
(5) D-Ribulose 5-phosphate <=> D-Ribose 5-phosphate. D-Ribose 5-phosphate <=> D-Ribulose 5-phosphate (R01056, EC 5.3.1.6). Catalysed by ribose 5-phosphate isomerase A: rpiA (J5O05_06015).

[Serine biosynthesis, glycerate-3P => serine (module M00020, complete in this genome)]
(1) 3-Phospho-D-glycerate <=> 3-Phosphonooxypyruvate. 3-Phospho-D-glycerate + NAD+ <=> 3-Phosphonooxypyruvate + NADH + H+ (R01513, EC 1.1.1.95). Catalysed by D-3-phosphoglycerate dehydrogenase / 2-oxoglutarate reductase: serA (J5O05_06020).
(2) 3-Phosphonooxypyruvate <=> O-Phospho-L-serine. O-Phospho-L-serine + 2-Oxoglutarate <=> 3-Phosphonooxypyruvate + L-Glutamate (R04173, EC 2.6.1.52). Catalysed by phosphoserine aminotransferase: serC (J5O05_00810).
(3) O-Phospho-L-serine => L-Serine. O-Phospho-L-serine + H2O <=> L-Serine + Orthophosphate (R00582, EC 3.1.3.3). Catalysed by phosphoserine phosphatase: serB (J5O05_06035).

[Proline biosynthesis, glutamate => proline (module M00015, complete in this genome)]
(1) L-Glutamate => L-Glutamyl 5-phosphate. ATP + L-Glutamate <=> ADP + L-Glutamyl 5-phosphate (R00239, EC 2.7.2.11). Catalysed by glutamate 5-kinase: proB (J5O05_06155), proB (J5O05_06750).
(2) L-Glutamyl 5-phosphate => L-Glutamate 5-semialdehyde. L-Glutamate 5-semialdehyde + Orthophosphate + NADP+ <=> L-Glutamyl 5-phosphate + NADPH + H+ (R03313, EC 1.2.1.41). Catalysed by glutamate-5-semialdehyde dehydrogenase: J5O05_06745.
(3) L-Glutamate 5-semialdehyde => (S)-1-Pyrroline-5-carboxylate. L-Glutamate 5-semialdehyde <=> (S)-1-Pyrroline-5-carboxylate + H2O (R03314). Non-enzymatic.
(4) (S)-1-Pyrroline-5-carboxylate => L-Proline. L-Proline + NADP+ <=> (S)-1-Pyrroline-5-carboxylate + NADPH + H+ (R01251, EC 1.5.1.2). Catalysed by pyrroline-5-carboxylate reductase: J5O05_06300.

[Arginine biosynthesis, ornithine => arginine (module M00844, complete in this genome)]
(1) Carbamoyl phosphate + L-Ornithine => L-Citrulline. Carbamoyl phosphate + L-Ornithine <=> Orthophosphate + L-Citrulline (R01398, EC 2.1.3.3). Catalysed by ornithine carbamoyltransferase: J5O05_12155.
(2) L-Citrulline + L-Aspartate => N-(L-Arginino)succinate. ATP + L-Citrulline + L-Aspartate <=> AMP + Diphosphate + N-(L-Arginino)succinate (R01954, EC 6.3.4.5). Catalysed by argininosuccinate synthase: J5O05_12160.
(3) N-(L-Arginino)succinate => L-Arginine + Fumarate. N-(L-Arginino)succinate <=> Fumarate + L-Arginine (R01086, EC 4.3.2.1). Catalysed by argininosuccinate lyase: argH (J5O05_12165).

[Cysteine biosynthesis, serine => cysteine (module M00021, complete in this genome)]
(1) L-Serine => O-Acetyl-L-serine. L-Serine + Acetyl-CoA <=> O-Acetyl-L-serine + CoA (R00586, EC 2.3.1.30). Catalysed by serine O-acetyltransferase: cysE (J5O05_06100).
(2) O-Acetyl-L-serine + Hydrogen sulfide => L-Cysteine. O-Acetyl-L-serine + Hydrogen sulfide <=> L-Cysteine + Acetate (R00897, EC 2.5.1.47). Catalysed by cysteine synthase: cysK (J5O05_02710).

[Methionine biosynthesis, aspartate => homoserine => methionine (module M00017, partly present)]
(1) L-Aspartate => 4-Phospho-L-aspartate. Reaction R00480 (thrA), as in step 1 of module M00016.
(2) 4-Phospho-L-aspartate => L-Aspartate 4-semialdehyde. Reaction R02291 (J5O05_03685, asd), as in step 2 of module M00016.
(3) L-Aspartate 4-semialdehyde => L-Homoserine. L-Homoserine + NAD+ <=> L-Aspartate 4-semialdehyde + NADH + H+ (R01773, EC 1.1.1.3). Catalysed by bifunctional aspartokinase / homoserine dehydrogenase 1: thrA. Alternatively: L-Homoserine + NADP+ <=> L-Aspartate 4-semialdehyde + NADPH + H+ (R01775, EC 1.1.1.3). Catalysed by bifunctional aspartokinase / homoserine dehydrogenase 1: thrA.
(4) L-Homoserine => O-Succinyl-L-homoserine. Succinyl-CoA + L-Homoserine <=> CoA + O-Succinyl-L-homoserine (R01777, EC 2.3.1.46). Catalysed by homoserine O-acetyltransferase/O-succinyltransferase: J5O05_10755; homoserine O-succinyltransferase/O-acetyltransferase: metA (J5O05_13975).
(5) O-Succinyl-L-homoserine => L-Cystathionine. Reaction R03260. No gene is listed for this step.
(6) From the product of step 3: L-Homoserine => O-Phospho-L-homoserine. Reaction R01771. No gene is listed for this step.
(7) O-Phospho-L-homoserine => L-Cystathionine. Reaction R13363. No gene is listed for this step.
(8) L-Cystathionine => L-Homocysteine. L-Cystathionine + H2O <=> L-Homocysteine + Ammonia + Pyruvate (R01286, EC 4.4.1.13). Catalysed by cysteine-S-conjugate beta-lyase: J5O05_00245.
(9) L-Homocysteine => L-Methionine. 5-Methyltetrahydrofolate + L-Homocysteine <=> Tetrahydrofolate + L-Methionine (R00946, EC 2.1.1.13). Catalysed by 5-methyltetrahydrofolate--homocysteine methyltransferase: J5O05_13980, metH (J5O05_13985). Alternatively: 5-Methyltetrahydropteroyltri-L-glutamate + L-Homocysteine <=> Tetrahydropteroyltri-L-glutamate + L-Methionine (R04405, EC 2.1.1.14). Catalysed by 5-methyltetrahydropteroyltriglutamate--homocysteine methyltransferase: metE (J5O05_16535), J5O05_18820.

[Shikimate pathway, phosphoenolpyruvate + erythrose-4P => chorismate (module M00022, partly present)]
(1) Phosphoenolpyruvate + D-Erythrose 4-phosphate => 2-Dehydro-3-deoxy-D-arabino-heptonate 7-phosphate. Phosphoenolpyruvate + D-Erythrose 4-phosphate + H2O <=> 2-Dehydro-3-deoxy-D-arabino-heptonate 7-phosphate + Orthophosphate (R01826, EC 2.5.1.54). Catalysed by 3-deoxy-7-phosphoheptulonate synthase: J5O05_20580.
(2) 2-Dehydro-3-deoxy-D-arabino-heptonate 7-phosphate => 3-Dehydroquinate. 2-Dehydro-3-deoxy-D-arabino-heptonate 7-phosphate <=> 3-Dehydroquinate + Orthophosphate (R03083, EC 4.2.3.4). Catalysed by 3-dehydroquinate synthase: aroB (J5O05_11315).
(3) 3-Dehydroquinate => 3-Dehydroshikimate. 3-Dehydroquinate <=> 3-Dehydroshikimate + H2O (R03084, EC 4.2.1.10). Catalysed by 3-dehydroquinate dehydratase II: aroQ (J5O05_08845).
(4) 3-Dehydroshikimate => Shikimate. Reaction R02413. No gene is listed for this step.
(5) Shikimate => Shikimate 3-phosphate. ATP + Shikimate <=> ADP + Shikimate 3-phosphate (R02412, EC 2.7.1.71). Catalysed by shikimate kinase: aroK (J5O05_11310).
(6) Shikimate 3-phosphate => 5-O-(1-Carboxyvinyl)-3-phosphoshikimate. Phosphoenolpyruvate + Shikimate 3-phosphate <=> Orthophosphate + 5-O-(1-Carboxyvinyl)-3-phosphoshikimate (R03460, EC 2.5.1.19). Catalysed by 3-phosphoshikimate 1-carboxyvinyltransferase: aroA (J5O05_00815).
(7) 5-O-(1-Carboxyvinyl)-3-phosphoshikimate => Chorismate. 5-O-(1-Carboxyvinyl)-3-phosphoshikimate <=> Chorismate + Orthophosphate (R01714, EC 4.2.3.5). Catalysed by chorismate synthase: aroC (J5O05_03300).

[Arginine biosynthesis, glutamate => acetylcitrulline => arginine (module M00845, partly present)]
(1) L-Glutamate => N-Acetyl-L-glutamate. Acetyl-CoA + L-Glutamate <=> CoA + N-Acetyl-L-glutamate (R00259, EC 2.3.1.1). Catalysed by amino-acid N-acetyltransferase: argA (J5O05_16265).
(2) N-Acetyl-L-glutamate => N-Acetyl-L-glutamate 5-phosphate. ATP + N-Acetyl-L-glutamate <=> ADP + N-Acetyl-L-glutamate 5-phosphate (R02649, EC 2.7.2.8). Catalysed by acetylglutamate kinase: argB (J5O05_12150).
(3) N-Acetyl-L-glutamate 5-phosphate => N-Acetyl-L-glutamate 5-semialdehyde. Reaction R03443. No gene is listed for this step.
(4) N-Acetyl-L-glutamate 5-semialdehyde => N-Acetylornithine. N-Acetylornithine + 2-Oxoglutarate <=> N-Acetyl-L-glutamate 5-semialdehyde + L-Glutamate (R02283, EC 2.6.1.11). Catalysed by acetylornithine/N-succinyldiaminopimelate aminotransferase: J5O05_11370, J5O05_20050.
(5) N-Acetylornithine + Carbamoyl phosphate => N-Acetyl-L-citrulline. Reaction R07245. No gene is listed for this step.
(6) N-Acetyl-L-citrulline => L-Citrulline. N-Acetyl-L-citrulline + H2O <=> Acetate + L-Citrulline (R09107, EC 3.5.1.16). Catalysed by acetylornithine deacetylase: argE (J5O05_12140).
(7) L-Citrulline + L-Aspartate => N-(L-Arginino)succinate. Reaction R01954 (J5O05_12160), as in step 2 of module M00844.
(8) N-(L-Arginino)succinate => L-Arginine + Fumarate. Reaction R01086 (argH), as in step 3 of module M00844.

[Tryptophan biosynthesis, chorismate => tryptophan (module M00023, partly present)]
(1) Chorismate => Anthranilate. Chorismate + Ammonia <=> Anthranilate + Pyruvate + H2O (R00985, EC 4.1.3.27). Catalysed by anthranilate synthase component I: J5O05_17120; anthranilate synthase component II: J5O05_11360, J5O05_17115. Alternatively: Chorismate + L-Glutamine <=> Anthranilate + Pyruvate + L-Glutamate (R00986, EC 4.1.3.27). Catalysed by anthranilate synthase component I: J5O05_17120; anthranilate synthase component II: J5O05_11360, J5O05_17115.
(2) Anthranilate => N-(5-Phospho-D-ribosyl)anthranilate. N-(5-Phospho-D-ribosyl)anthranilate + Diphosphate <=> Anthranilate + 5-Phospho-alpha-D-ribose 1-diphosphate (R01073, EC 2.4.2.18). Catalysed by anthranilate phosphoribosyltransferase: trpD (J5O05_17110).
(3) N-(5-Phospho-D-ribosyl)anthranilate => 1-(2-Carboxyphenylamino)-1-deoxy-D-ribulose 5-phosphate. Reaction R03509. No gene is listed for this step.
(4) 1-(2-Carboxyphenylamino)-1-deoxy-D-ribulose 5-phosphate => Indoleglycerol phosphate. Reaction R03508. No gene is listed for this step.
(5) Indoleglycerol phosphate => L-Tryptophan. L-Serine + Indoleglycerol phosphate <=> L-Tryptophan + D-Glyceraldehyde 3-phosphate + H2O (R02722, EC 4.2.1.20). Catalysed by tryptophan synthase alpha chain: trpA (J5O05_00190), trpA (J5O05_17095); tryptophan synthase beta chain: trpB (J5O05_00195), trpB (J5O05_17100).

[Phenylalanine biosynthesis, chorismate => phenylpyruvate => phenylalanine (module M00024, partly present)]
(1) Chorismate <=> Prephenate (R01715, EC 5.4.99.5). Catalysed by chorismate mutase / prephenate dehydratase: J5O05_03385; chorismate mutase / prephenate dehydrogenase: tyrA (J5O05_03390).
(2) Prephenate => Phenylpyruvate. Prephenate <=> Phenylpyruvate + H2O + CO2 (R01373, EC 4.2.1.51). Catalysed by chorismate mutase / prephenate dehydratase: J5O05_03385.
(3) Phenylpyruvate => L-Phenylalanine. L-Phenylalanine + 2-Oxoglutarate <=> Phenylpyruvate + L-Glutamate (R00694, EC 2.6.1.1, 2.6.1.9). Catalysed by aspartate aminotransferase: J5O05_03355; histidinol-phosphate aminotransferase: hisC.

[Tyrosine biosynthesis, chorismate => HPP => tyrosine (module M00025, partly present)]
(1) Chorismate => Prephenate. Reaction R01715 (J5O05_03385, tyrA), as in step 1 of module M00024.
(2) Prephenate => 3-(4-Hydroxyphenyl)pyruvate. Prephenate + NAD+ <=> 3-(4-Hydroxyphenyl)pyruvate + CO2 + NADH + H+ (R01728, EC 1.3.1.12). Catalysed by chorismate mutase / prephenate dehydrogenase: tyrA.
(3) 3-(4-Hydroxyphenyl)pyruvate => L-Tyrosine. L-Tyrosine + 2-Oxoglutarate <=> 3-(4-Hydroxyphenyl)pyruvate + L-Glutamate (R00734, EC 2.6.1.1, 2.6.1.9). Catalysed by aspartate aminotransferase: J5O05_03355; histidinol-phosphate aminotransferase: hisC.

[Citrate cycle, first carbon oxidation, oxaloacetate => 2-oxoglutarate (module M00010, partly present)]
(1) Oxaloacetate + Acetyl-CoA => Citrate. Citrate + CoA <=> Acetyl-CoA + H2O + Oxaloacetate (R00351, EC 2.3.3.5). Catalysed by 2-methylcitrate synthase: prpC (J5O05_17915).
(2) Citrate => Isocitrate. Reaction R01325 then R01900 or R01324. No gene is listed for this step.
(3) Isocitrate => 2-Oxoglutarate. Isocitrate + NADP+ <=> Oxalosuccinate + NADPH + H+ (R01899, EC 1.1.1.42). Catalysed by isocitrate dehydrogenase: J5O05_00255. Then: Oxalosuccinate <=> 2-Oxoglutarate + CO2 (R00268, EC 1.1.1.42). Catalysed by isocitrate dehydrogenase: J5O05_00255. Alternatively: Isocitrate + NADP+ <=> 2-Oxoglutarate + CO2 + NADPH + H+ (R00267, EC 1.1.1.42). Catalysed by isocitrate dehydrogenase: J5O05_00255. Alternatively: Isocitrate + NAD+ <=> 2-Oxoglutarate + CO2 + NADH + H+ (R00709, EC 1.1.1.41). Catalysed by isocitrate dehydrogenase (NAD+): J5O05_20215.

[Isoleucine biosynthesis, pyruvate => 2-oxobutanoate (module M00535, partly present)]
(1) Pyruvate => (R)-2-Methylmalate. Reaction R07399. No gene is listed for this step.
(2) (R)-2-Methylmalate => 2-Methylmaleate. (R)-2-Methylmalate <=> 2-Methylmaleate + H2O (R03896, EC 4.2.1.35). Catalysed by 3-isopropylmalate/(R)-2-methylmalate dehydratase large subunit: leuC (J5O05_10510); 3-isopropylmalate/(R)-2-methylmalate dehydratase small subunit: leuD (J5O05_10515).
(3) 2-Methylmaleate => D-erythro-3-Methylmalate. 2-Methylmaleate + H2O <=> D-erythro-3-Methylmalate (R03898, EC 4.2.1.35). Catalysed by 3-isopropylmalate/(R)-2-methylmalate dehydratase large subunit: leuC; 3-isopropylmalate/(R)-2-methylmalate dehydratase small subunit: leuD.
(4) D-erythro-3-Methylmalate => 2-Oxobutanoate. 2-Oxobutanoate + CO2 + NADH + H+ <=> D-erythro-3-Methylmalate + NAD+ (R00994, EC 1.1.1.85). Catalysed by 3-isopropylmalate dehydrogenase: leuB (J5O05_10505).

[Formaldehyde assimilation, ribulose monophosphate pathway (module M00345, partly present)]
(1) D-Ribulose 5-phosphate + Formaldehyde <=> D-arabino-Hex-3-ulose 6-phosphate. Reaction R05338. No gene is listed for this step.
(2) D-arabino-Hex-3-ulose 6-phosphate <=> D-Fructose 6-phosphate. Reaction R05339. No gene is listed for this step.
(3) D-Fructose 6-phosphate <=> D-Fructose 1,6-bisphosphate. ATP + D-Fructose 6-phosphate <=> ADP + D-Fructose 1,6-bisphosphate (R00756, EC 2.7.1.11). Catalysed by 6-phosphofructokinase 1: J5O05_05830.
(4) D-Fructose 1,6-bisphosphate <=> D-Glyceraldehyde 3-phosphate. D-Fructose 1,6-bisphosphate <=> Glycerone phosphate + D-Glyceraldehyde 3-phosphate (R01068, EC 4.1.2.13). Catalysed by fructose-bisphosphate aldolase, class II: J5O05_12700.

[Further reactions]
* D-Glyceraldehyde 3-phosphate <=> 3-Phospho-D-glyceroyl phosphate. D-Glyceraldehyde 3-phosphate + Orthophosphate + NAD+ <=> 3-Phospho-D-glyceroyl phosphate + NADH + H+ (R01061, EC 1.2.1.12). Catalysed by glyceraldehyde 3-phosphate dehydrogenase (phosphorylating): J5O05_02390, gap (J5O05_02740).
* 3-Phospho-D-glyceroyl phosphate <=> 3-Phospho-D-glycerate. ATP + 3-Phospho-D-glycerate <=> ADP + 3-Phospho-D-glyceroyl phosphate (R01512, EC 2.7.2.3). Catalysed by phosphoglycerate kinase: J5O05_12695.
* 2-Phospho-D-glycerate <=> Phosphoenolpyruvate. 2-Phospho-D-glycerate <=> Phosphoenolpyruvate + H2O (R00658, EC 4.2.1.11). Catalysed by enolase 1/2/3: eno (J5O05_14175).
* L-Threonine => 2-Oxobutanoate. L-Threonine <=> 2-Oxobutanoate + Ammonia (R00996, EC 4.3.1.19). Catalysed by threonine dehydratase: ilvA (J5O05_12400).
* L-Methionine => S-Adenosyl-L-methionine. Orthophosphate + Diphosphate + S-Adenosyl-L-methionine <=> ATP + L-Methionine + H2O (R00177, EC 2.5.1.6). Catalysed by S-adenosylmethionine synthetase: J5O05_13100.
* S-Adenosyl-L-homocysteine => S-Ribosyl-L-homocysteine. S-Adenosyl-L-homocysteine + H2O <=> S-Ribosyl-L-homocysteine + Adenine (R00194, EC 3.2.2.9). Catalysed by adenosylhomocysteine nucleosidase: mtnN (J5O05_05585).
* N-Acetylornithine => L-Ornithine. N-Acetylornithine + H2O <=> Acetate + L-Ornithine (R00669, EC 3.5.1.16). Catalysed by acetylornithine deacetylase: argE.
* O-Phospho-L-homoserine => L-Threonine. O-Phospho-L-homoserine + H2O <=> L-Threonine + Orthophosphate (R01466, EC 4.2.3.1). Catalysed by threonine synthase: thrC (J5O05_13565).
* L-Arogenate => L-Phenylalanine. L-Arogenate <=> L-Phenylalanine + H2O + CO2 (R00691, EC 4.2.1.51). Catalysed by chorismate mutase / prephenate dehydratase: J5O05_03385.
* 3-Methyl-2-oxobutanoic acid => alpha-Isopropylmalate. alpha-Isopropylmalate + CoA <=> Acetyl-CoA + 3-Methyl-2-oxobutanoic acid + H2O (R01213, EC 2.3.3.13). Catalysed by 2-isopropylmalate synthase: leuA (J5O05_10500).
* alpha-Isopropylmalate => (2R,3S)-3-Isopropylmalate. (2R,3S)-3-Isopropylmalate <=> alpha-Isopropylmalate (R10170, EC 4.2.1.33). Catalysed by 3-isopropylmalate/(R)-2-methylmalate dehydratase large subunit: leuC; 3-isopropylmalate/(R)-2-methylmalate dehydratase small subunit: leuD.
* (2R,3S)-3-Isopropylmalate => 4-Methyl-2-oxopentanoate. (2R,3S)-3-Isopropylmalate + NAD+ <=> 4-Methyl-2-oxopentanoate + CO2 + NADH + H+ (R10052, EC 1.1.1.85). Catalysed by 3-isopropylmalate dehydrogenase: leuB.
* L-Aspartate <=> Oxaloacetate. L-Aspartate + 2-Oxoglutarate <=> Oxaloacetate + L-Glutamate (R00355, EC 2.6.1.1). Catalysed by aspartate aminotransferase: J5O05_03355.
* L-Aspartate => L-Asparagine. ATP + L-Aspartate + Ammonia <=> AMP + Diphosphate + L-Asparagine (R00483, EC 6.3.1.1). Catalysed by aspartate--ammonia ligase: J5O05_12470.
* L-Aspartate => L-Asparagine. ATP + L-Aspartate + L-Glutamine + H2O <=> AMP + Diphosphate + L-Asparagine + L-Glutamate (R00578, EC 6.3.5.4). Catalysed by asparagine synthase (glutamine-hydrolysing): asnB (J5O05_00300).
* L-Glutamate => L-Glutamine. ATP + L-Glutamate + Ammonia <=> ADP + Orthophosphate + L-Glutamine (R00253, EC 6.3.1.2). Catalysed by glutamine synthetase: glnA (J5O05_12275).
* L-Glutamine => L-Glutamate. 2 L-Glutamate + NADP+ <=> L-Glutamine + 2-Oxoglutarate + NADPH + H+ (R00114, EC 1.4.1.13). Catalysed by glutamate synthase (NADPH) large chain: gltB (J5O05_03035); glutamate synthase (NADPH) small chain: J5O05_03030.
* L-Threonine <=> Glycine. L-Threonine <=> Glycine + Acetaldehyde (R00751, EC 4.1.2.48). Catalysed by threonine aldolase: ltaE (J5O05_01070).
* Glycine <=> L-Serine. 5,10-Methylenetetrahydrofolate + Glycine + H2O <=> Tetrahydrofolate + L-Serine (R00945, EC 2.1.2.1). Catalysed by glycine hydroxymethyltransferase: J5O05_13570.
* L-Serine => Pyruvate. L-Serine <=> Pyruvate + Ammonia (R00220, EC 4.3.1.17, 4.3.1.19). Catalysed by L-serine dehydratase: J5O05_03200; threonine dehydratase: ilvA.
* 2-Oxoglutarate <=> L-Glutamate. L-Alanine + 2-Oxoglutarate <=> Pyruvate + L-Glutamate (R00258, EC 2.6.1.2). Catalysed by alanine-synthesizing transaminase: J5O05_02090.
* (S)-1-Pyrroline-5-carboxylate => L-Proline. L-Proline + NAD+ <=> (S)-1-Pyrroline-5-carboxylate + NADH + H+ (R01248, EC 1.5.1.2). Catalysed by pyrroline-5-carboxylate reductase: J5O05_06300.
* O-Phospho-L-serine => L-Cysteine. O-Phospho-L-serine + Hydrogen sulfide <=> L-Cysteine + Orthophosphate (R07274, EC 2.5.1.47). Catalysed by cysteine synthase: cysK.
* L-Phenylalanine => L-Tyrosine. Tetrahydrobiopterin + L-Phenylalanine + Oxygen <=> Dihydrobiopterin + L-Tyrosine + H2O (R01795, EC 1.14.16.1). Catalysed by phenylalanine-4-hydroxylase: J5O05_03465.
* L-Histidinol => L-Histidine. L-Histidinol + 2 NAD+ + H2O <=> L-Histidine + 2 NADH + 2 H+ (R01158, EC 1.1.1.23). Catalysed by histidinol dehydrogenase: hisD.
* L-Leucine <=> 4-Methyl-2-oxopentanoate. L-Leucine + 2-Oxoglutarate <=> 4-Methyl-2-oxopentanoate + L-Glutamate (R01090, EC 2.6.1.42). Catalysed by branched-chain amino acid aminotransferase: J5O05_12390.

[Modules complete in this genome]
* Valine/isoleucine biosynthesis, pyruvate => valine / 2-oxobutanoate => isoleucine (M00019)
* Serine biosynthesis, glycerate-3P => serine (M00020)
* Cysteine biosynthesis, serine => cysteine (M00021)
* Histidine biosynthesis, PRPP => histidine (M00026)
* Pentose phosphate pathway, non-oxidative phase, fructose-6P => ribose-5P (M00007)
* Proline biosynthesis, glutamate => proline (M00015)
* Lysine biosynthesis, succinyl-DAP pathway, aspartate => lysine (M00016)
* Isoleucine biosynthesis, threonine => 2-oxobutanoate => isoleucine (M00570)
* Leucine biosynthesis, 2-oxoisovalerate => 2-oxoisocaproate (M00432)
* Arginine biosynthesis, ornithine => arginine (M00844)
